Cyanoamino acid metabolism in Staphylococcus aureus (strain JKD6008)
Subsystem of Path2Models BMID000000142426, a genome-scale metabolic model of Staphylococcus aureus (strain JKD6008). It holds 5 reactions and 4 genes.
The model assigns no subsystems; reactions are grouped by the KEGG pathway of their KEGG reaction, so a group may be only a fragment of its pathway. Arrows are two-way because the pipeline did not curate directions.

reaction | equation | compartment | EC | gene rule | PMID
MNXR2619_i: 5,10-Methylenetetrahydrofolate:glycine hydroxymethyltransferase | (6R)-5,10-methylenetetrahydrofolate + H2O + glycine ⇌ L-serine + (6S)-5,6,7,8-tetrahydrofolate | intracellular | 2.1.2.1 | SAA6008_02151 or SAA6008_01506 | -
MNXR41383_i: (5-Glutamyl)-peptide:amino-acid 5-glutamyltransferase | H2O + gamma-Glutamyl-beta-cyanoalanine ⇌ H(+) + 3-cyano-L-alaninate + L-glutamate | intracellular | 2.3.2.2 | SAA6008_00179 | -
MNXR59575_i: gamma-Glutamyl-beta-aminopropiononitrile amidohydrolase | H2O + gamma-glutamyl-beta-aminopropiononitrile ⇌ β-aminopropionitrile + L-glutamate | intracellular | 2.3.2.2 | SAA6008_00179 | -
MNXR842_i: L-Asparagine amidohydrolase | NH4(+) + L-aspartate(1-) ⇌ L-asparagine zwitterion + H2O | intracellular | 3.5.1.1, 3.5.1.38, 3.5.5.4 | SAA6008_01447 | -
MNXR844_i: L-aspartate:ammonia ligase (AMP-forming) | H(+) + diphosphate(3-) + AMP + L-asparagine zwitterion ⇌ NH4(+) + ATP + L-aspartate(1-) | intracellular | 6.3.1.1, 6.3.5.4 | SAA6008_01447 | -